EMBL GEMs Cloacibacillus evryensis DSM 19522: Folate Metabolism
Organism: Cloacibacillus evryensis DSM 19522
10 reactions and 13 genes.
The model file names no subsystems; reactions are grouped by the subsystem or pathway that their identifiers have in BiGG, VMH, KEGG or MetaCyc, so a group may be only a fragment of its pathway.

1. Formimidoyltransferase cyclodeaminase reversible (FTCD), EC 4.3.1.4
   2 H+ + 5forthf c -> 5,10-Methenyltetrahydrofolate + Ammonium  (cytosol)

2. Methenyltetrahydrofolate cyclohydrolase (MTHFC), EC 3.5.4.9
   H2O + 5,10-Methenyltetrahydrofolate <-> 10-Formyltetrahydrofolate + H+  (cytosol)
   Genes: CLOEV_RS05410 or CLOEV_RS11095

3. Methylenetetrahydrofolate dehydrogenase (NADP) (MTHFD), EC 1.5.1.5
   5,10-Methylenetetrahydrofolate + NADP+ <-> 5,10-Methenyltetrahydrofolate + NADPH  (cytosol)
   Genes: CLOEV_RS11095

4. Glycolaldehyde dehydrogenase (GCALDD), EC 1.2.1.21
   Glycolaldehyde + H2O + NAD+ -> Glycolate + 2 H+ + NADH  (cytosol)
   Genes: CLOEV_RS00310

5. Formimidoyltransferase cyclodeaminase (GLUFORT), EC 4.3.1.4
   L-Glutamate + 5forthf c <-> H+ + 5,6,7,8-Tetrahydrofolate + N-Formimidoyl-L-glutamate  (cytosol)
   Genes: ftcD

6. Formate-tetrahydrofolate ligase (FTHFLi), EC 6.3.4.3
   ATP + Formate + 5,6,7,8-Tetrahydrofolate -> 10-Formyltetrahydrofolate + ADP + Phosphate  (cytosol)
   Genes: CLOEV_RS05405

7. Glycine Cleavage System (GLYCL), EC 2.1.2.10
   Glycine + NAD+ + 5,6,7,8-Tetrahydrofolate -> CO2 + 5,10-Methylenetetrahydrofolate + NADH + Ammonium  (cytosol)
   Genes: gcvH or (CLOEV_RS02530 and gcvT and gcvH and gcvPB and gcvPA)

8. 5 10 methylenetetrahydrofolatereductase  NADPH (MTHFR3), EC 1.5.1.20
   2 H+ + 5,10-Methylenetetrahydrofolate + NADPH -> 5-Methyltetrahydrofolate + NADP+  (cytosol)
   Genes: metF

9. 2-amino-4-hydroxy-6-hydroxymethyldihydropteridine diphosphokinase (HPPK)
   ATP + 2 Amino 4 hydroxy 6 hydroxymethyl 7 8 dihydropteridine -> AMP + H+ + 2 Amino 4 hydroxy 6 hydroxymethyl 7 8 dihydropteridine diphosphate  (cytosol)
   Genes: folK

10. Dihydropteroate synthase (FOLD3), EC 2.5.1.15
   4-Aminobenzoate + 2 Amino 4 hydroxy 6 hydroxymethyl 7 8 dihydropteridine diphosphate -> Dihydropteroate + Diphosphate  (cytosol)
   Genes: folK or folP

Genes: folK, folP, CLOEV_RS05405, CLOEV_RS00310, ftcD, gcvH, CLOEV_RS02530, gcvT, gcvPB, gcvPA, CLOEV_RS05410, CLOEV_RS11095, metF